One subsystem of target_model_temp_malcoa (kaist-sbml/gem), a genome-scale metabolic model of an organism or community that the file does not name: 44 reactions and 131 genes.

1. arsenate reductase, EC 1.20.4.1
   arsenate + 2 mycothiol (reduced) -> arsenite + mycothiol (oxidized - dimer) + H2O  (cytoplasm)
   Genes: SVEN_RS09175

2. calcium (Ca+2) transport in/out via proton antiport
   Calcium [cytoplasm] + H+ [extracellular] <-> Calcium [extracellular] + H+ [cytoplasm]
   Genes: SVEN_RS01405

3. Cadmium (Cd+2) ABC transporter
   Cadmium [cytoplasm] + H2O [cytoplasm] + ATP [cytoplasm] -> Cadmium [extracellular] + H+ [cytoplasm] + ADP [cytoplasm] + Phosphate [cytoplasm]
   Genes: SVEN_RS12470 or SVEN_RS20435 or SVEN_RS20700

4. cadmium (Cd+2) transport in/out via proton antiport
   Cadmium [cytoplasm] + H+ [extracellular] <-> Cadmium [extracellular] + H+ [cytoplasm]
   Genes: SVEN_RS12610 or SVEN_RS13665 or SVEN_RS12610 or SVEN_RS13665

5. chloride transport out via proton antiport (2:1)
   H+ [cytoplasm] + 2 Chloride [extracellular] -> H+ [extracellular] + 2 Chloride [cytoplasm]
   Genes: SCO5964 or SCO6320

6. ferricoelichelin transport via ABC system
   ATP [cytoplasm] + Ferricoelichelin [extracellular] + H2O [cytoplasm] -> Phosphate [cytoplasm] + Ferricoelichelin [cytoplasm] + ADP [cytoplasm] + H+ [cytoplasm]
   Genes: (SVEN_RS34950 and SVEN_RS13130 and SVEN_RS20500 and SVEN_RS03755 and SVEN_RS00780 and SVEN_RS06970 and SVEN_RS36555 and SVEN_RS34985 and SVEN_RS20505 and SVEN_RS34910 and SVEN_RS34980 and SVEN_RS34975 and SVEN_RS34915 and SVEN_RS20510) or (SVEN_RS20505 and SVEN_RS13135 and SVEN_RS03745 and SVEN_RS00775 and SVEN_RS36550 and SVEN_RS03750 and SVEN_RS13130 and SVEN_RS20500 and SVEN_RS03755 and SVEN_RS00780 and SVEN_RS06970 and SVEN_RS36555 and SVEN_RS34985)

7. coelichelin secretion
   Coelichelin (unloaded) [cytoplasm] + H+ [extracellular] -> H+ [cytoplasm] + Coelichelin (unloaded) [extracellular]
   Genes: SVEN_RS34970 and SVEN_RS03815 and SVEN_RS12560 and SVEN_RS34190 and SVEN_RS02455 and SVEN_RS25355 and SVEN_RS02460 and SVEN_RS11145 and SVEN_RS03790 and SVEN_RS18355 and SVEN_RS11085 and SVEN_RS11080 and SVEN_RS12560 and SVEN_RS02210 and SVEN_RS34965 and SVEN_RS11140

8. iron (III) transport via ABC system, EC 3.6.3.30
   H2O [cytoplasm] + ATP [cytoplasm] + Fe3+ [extracellular] -> H+ [cytoplasm] + ADP [cytoplasm] + Fe3+ [cytoplasm] + Phosphate [cytoplasm]
   Genes: SVEN_RS06685 and SVEN_RS12920 and SVEN_RS31085 and SVEN_RS33450 and SVEN_RS16065 and SVEN_RS35325 and SVEN_RS19725 and SVEN_RS33490 and SVEN_RS26465 and SVEN_RS03340 and SVEN_RS12110 and SVEN_RS14295 and SVEN_RS33025 and SVEN_RS29340 and SVEN_RS16250 and SVEN_RS30500 and SVEN_RS26970 and SVEN_RS05660 and SVEN_RS30895 and SVEN_RS03765 and SVEN_RS27515 and SVEN_RS24550 and SVEN_RS23675 and SVEN_RS00575 and SVEN_RS26365 and SVEN_RS34730 and SVEN_RS17770 and SVEN_RS23645 and SVEN_RS05950 and SVEN_RS34420 and SCO5924 and SCO5925

9. ferrioxamine B transport via ABC system
   H2O [cytoplasm] + ATP [cytoplasm] + Ferrioxamine B [extracellular] -> ADP [cytoplasm] + Phosphate [cytoplasm] + H+ [cytoplasm] + Ferrioxamine B [cytoplasm]
   Genes: (SVEN_RS20505 and SVEN_RS13135 and SVEN_RS03745 and SVEN_RS00775 and SVEN_RS36550 and SVEN_RS03750 and SVEN_RS13130 and SVEN_RS20500 and SVEN_RS03755 and SVEN_RS00780 and SVEN_RS06970 and SVEN_RS36555 and SVEN_RS34985) or SCO2780

10. ferrioxamine E transport via ABC system
   Ferrioxamine E [extracellular] + ATP [cytoplasm] + H2O [cytoplasm] -> Phosphate [cytoplasm] + Ferrioxamine E [cytoplasm] + ADP [cytoplasm] + H+ [cytoplasm]
   Genes: SCO2780

11. magnesium (+2) transport in via diffusion
   magnesium [extracellular] -> magnesium [cytoplasm]
   Genes: SVEN_RS06170 or SVEN_RS30120 or SVEN_RS23845

12. Magnesium (Mg+2) ABC transporter  (uptake)
   magnesium [extracellular] + H2O [cytoplasm] + ATP [cytoplasm] -> H+ [cytoplasm] + magnesium [cytoplasm] + ADP [cytoplasm] + Phosphate [cytoplasm]
   Genes: SVEN_RS20570

13. manganese (Mn+2) transport out via proton antiport
   H+ [extracellular] + Mn2+ [cytoplasm] -> Mn2+ [extracellular] + H+ [cytoplasm]
   Genes: SVEN_RS12610 or SVEN_RS13665 or SVEN_RS12610 or SVEN_RS13665

14. molybdate transport via ABC system, EC 3.6.3.29
   H2O [cytoplasm] + Molybdate [extracellular] + ATP [cytoplasm] -> H+ [cytoplasm] + Phosphate [cytoplasm] + Molybdate [cytoplasm] + ADP [cytoplasm]
   Genes: SVEN_RS30005 and SVEN_RS30010 and SVEN_RS06685 and SVEN_RS12920 and SVEN_RS16065 and SVEN_RS30010 and SVEN_RS19725 and SVEN_RS33490 and SVEN_RS26465 and SVEN_RS14295 and SVEN_RS29340 and SVEN_RS30500 and SVEN_RS26970 and SVEN_RS30895 and SVEN_RS24550 and SVEN_RS00575 and SVEN_RS26365 and SVEN_RS34730 and SVEN_RS17770 and SVEN_RS05950 and SVEN_RS34420

15. sodium transport out via proton antiport
   Sodium [cytoplasm] + H+ [extracellular] -> Sodium [extracellular] + H+ [cytoplasm]
   Genes: SVEN_RS01405

16. sodium proton antiporter (H:NA is 2)
   Sodium [cytoplasm] + 2 H+ [extracellular] -> 2 H+ [cytoplasm] + Sodium [extracellular]
   Genes: SVEN_RS16490 or SVEN_RS16490

17. ammonia reversible transport
   Ammonium [extracellular] <-> Ammonium [cytoplasm]
   Genes: SVEN_RS26200

18. NO transport (diffusion)
   Nitric oxide [extracellular] <-> Nitric oxide [cytoplasm]
   Genes: none (spontaneous)

19. o2 transport via diffusion
   O2 [extracellular] <-> O2 [cytoplasm]
   Genes: none (spontaneous)

20. phosphate reversible transport via symport
   Phosphate [extracellular] + H+ [extracellular] <-> Phosphate [cytoplasm] + H+ [cytoplasm]
   Genes: SVEN_RS19330 or SVEN_RS07315

21. phosphate transport via ABC system (uptake)
   H2O [cytoplasm] + Phosphate [extracellular] + ATP [cytoplasm] -> 2 Phosphate [cytoplasm] + ADP [cytoplasm] + H+ [cytoplasm]
   Genes: (SVEN_RS16065 and SVEN_RS19335 and SVEN_RS30500 and SVEN_RS26970 and SVEN_RS24550 and SVEN_RS34420 and SVEN_RS19340 and SVEN_RS19345 and SVEN_RS19350) or SCO2428 or (SVEN_RS19335 and SCO6815 and SCO6816)

22. sulfate transport in via proton symport
   H+ [extracellular] + Sulfate [extracellular] -> H+ [cytoplasm] + Sulfate [cytoplasm]
   Genes: SVEN_RS02485

23. sulfate transport via ABC system, EC 3.6.3.25
   Sulfate [extracellular] + H2O [cytoplasm] + ATP [cytoplasm] -> H+ [cytoplasm] + ADP [cytoplasm] + Phosphate [cytoplasm] + Sulfate [cytoplasm]
   Genes: SVEN_RS30005 and SVEN_RS30010 and SVEN_RS06685 and SVEN_RS12920 and SVEN_RS16065 and SVEN_RS30010 and SVEN_RS19725 and SVEN_RS33490 and SVEN_RS26465 and SVEN_RS14295 and SVEN_RS29340 and SVEN_RS30500 and SVEN_RS26970 and SVEN_RS30895 and SVEN_RS24550 and SVEN_RS00575 and SVEN_RS26365 and SVEN_RS34730 and SVEN_RS17770 and SVEN_RS05950 and SVEN_RS34420

24. tungstate transport via ABC system
   H2O [cytoplasm] + ATP [cytoplasm] + tungstate [extracellular] -> ADP [cytoplasm] + H+ [cytoplasm] + Phosphate [cytoplasm] + tungstate [cytoplasm]
   Genes: SVEN_RS30005 and SVEN_RS30010 and SVEN_RS06685 and SVEN_RS12920 and SVEN_RS16065 and SVEN_RS30010 and SVEN_RS19725 and SVEN_RS33490 and SVEN_RS26465 and SVEN_RS14295 and SVEN_RS29340 and SVEN_RS30500 and SVEN_RS26970 and SVEN_RS30895 and SVEN_RS24550 and SVEN_RS00575 and SVEN_RS26365 and SVEN_RS34730 and SVEN_RS17770 and SVEN_RS05950 and SVEN_RS34420

25. cobalt transport in via permease (no H+)
   Co2+ [extracellular] -> Co2+ [cytoplasm]
   Genes: SVEN_RS06170 or SVEN_RS30120 or SVEN_RS23845

26. cobalt (Co+2) transport out via proton antiport
   H+ [extracellular] + Co2+ [cytoplasm] -> Co2+ [extracellular] + H+ [cytoplasm]
   Genes: SVEN_RS12610 or SVEN_RS13665 or SVEN_RS12610 or SVEN_RS13665

27. Copper (Cu +1) ABC transporter
   H2O [cytoplasm] + ATP [cytoplasm] + Cu+ [cytoplasm] -> Cu+ [extracellular] + H+ [cytoplasm] + ADP [cytoplasm] + Phosphate [cytoplasm]
   Genes: SVEN_RS12470 or SVEN_RS12345 or SVEN_RS20435 or SVEN_RS20700

28. copper transport in via proton antiport
   Cu+ [extracellular] + H+ [cytoplasm] -> Cu+ [cytoplasm] + H+ [extracellular]

29. Cuprous Oxidase (Cu+1)
   4 Cu+ + O2 + 4 H+ -> 4 Cu2+ + 2 H2O  (cytoplasm)
   Genes: SCO3439 and SCO3440 and SCO6712

30. Copper (Cu+2) ABC transporter
   H2O [cytoplasm] + Cu2+ [cytoplasm] + ATP [cytoplasm] -> Phosphate [cytoplasm] + ADP [cytoplasm] + Cu2+ [extracellular] + H+ [cytoplasm]
   Genes: SVEN_RS12470 or SVEN_RS20435 or SVEN_RS20700

31. copper transport in via permease (no H+)
   Cu2+ [extracellular] -> Cu2+ [cytoplasm]

32. iron (II) transport in via proton symport
   Fe2+ [extracellular] + H+ [extracellular] -> Fe2+ [cytoplasm] + H+ [cytoplasm]
   Genes: SCO4993

33. iron (Fe+2) transport out via proton antiport
   Fe2+ [cytoplasm] + H+ [extracellular] -> H+ [cytoplasm] + Fe2+ [extracellular]
   Genes: SVEN_RS12610 or SVEN_RS13665 or SVEN_RS12610 or SVEN_RS13665

34. ferroxidase, EC 1.16.3.1
   O2 + 4 H+ + 4 Fe2+ -> 4 Fe3+ + 2 H2O  (cytoplasm)
   Genes: SCO3439 and SCO3440 and SCO6712

35. Potassium ABC transporter, EC 3.6.3.10, 3.6.3.12
   H2O [cytoplasm] + potassium [extracellular] + ATP [cytoplasm] -> potassium [cytoplasm] + ADP [cytoplasm] + H+ [cytoplasm] + Phosphate [cytoplasm]
   Genes: SVEN_RS12340 and SVEN_RS12345 and SVEN_RS20435 and SVEN_RS12350

36. potassium transport out via proton antiport
   H+ [extracellular] + potassium [cytoplasm] -> H+ [cytoplasm] + potassium [extracellular]
   Genes: SVEN_RS01405

37. potassium transport in via proton symport
   potassium [extracellular] + H+ [extracellular] -> potassium [cytoplasm] + H+ [cytoplasm]
   Genes: SVEN_RS17790

38. nickel (+2) transport in via permease (no H+)
   nickel [extracellular] -> nickel [cytoplasm]
   Genes: SVEN_RS06170 or SVEN_RS30120 or SVEN_RS23845

39. nickle (Ni+2) transport out via proton antiport
   nickel [cytoplasm] + H+ [extracellular] -> H+ [cytoplasm] + nickel [extracellular]
   Genes: SVEN_RS12610 or SVEN_RS13665 or SVEN_RS12610 or SVEN_RS13665

40. nickel transport via ABC system (uptake)
   nickel [extracellular] + H2O [cytoplasm] + ATP [cytoplasm] -> ADP [cytoplasm] + nickel [cytoplasm] + Phosphate [cytoplasm] + H+ [cytoplasm]
   Genes: (SVEN_RS34565 and SVEN_RS34570 and SVEN_RS23630 and SVEN_RS26665 and SVEN_RS35425 and SVEN_RS25555 and SVEN_RS34575 and SVEN_RS35430 and SVEN_RS26660 and SVEN_RS25545 and SVEN_RS35150 and SVEN_RS26650 and SVEN_RS35435 and SVEN_RS35325 and SVEN_RS35330 and SVEN_RS25560 and SVEN_RS35155 and SVEN_RS23675 and SVEN_RS25565 and SVEN_RS34580 and SVEN_RS23640 and SVEN_RS26655 and SVEN_RS23670) or SVEN_RS20570

41. nitrite transport in via proton symport, reversible
   Nitrite [extracellular] + H+ [extracellular] <-> Nitrite [cytoplasm] + H+ [cytoplasm]
   Genes: SVEN_RS15055 or SVEN_RS13415

42. nitrate transport in via nitrite antiport
   Nitrate [extracellular] + Nitrite [cytoplasm] -> Nitrite [extracellular] + Nitrate [cytoplasm]
   Genes: SVEN_RS15055 or SVEN_RS13415

43. zinc (Zn+2) transport out via proton antiport
   H+ [extracellular] + Zinc [cytoplasm] -> Zinc [extracellular] + H+ [cytoplasm]
   Genes: SVEN_RS12610 or SVEN_RS13665 or SVEN_RS12610 or SVEN_RS13665

44. zinc (Zn+2) transport via ABC system, EC 3.6.3.5
   Zinc [extracellular] + ATP [cytoplasm] + H2O [cytoplasm] -> Zinc [cytoplasm] + H+ [cytoplasm] + ADP [cytoplasm] + Phosphate [cytoplasm]
   Genes: (SCO0473 and SCO0475 and SVEN_RS20500 and SVEN_RS06970 and SVEN_RS36555 and SVEN_RS34985) or (SVEN_RS11295 and SVEN_RS06685 and SVEN_RS11300 and SVEN_RS09830 and SVEN_RS11305)

Genes: SVEN_RS09175, SVEN_RS01405, SVEN_RS12470, SVEN_RS20435, SVEN_RS20700, SVEN_RS12610, SVEN_RS13665, SCO5964, SCO6320, SVEN_RS06170, SVEN_RS30120, SVEN_RS23845, SVEN_RS34950, SVEN_RS13130, SVEN_RS20500, SVEN_RS03755, SVEN_RS00780, SVEN_RS06970, SVEN_RS36555, SVEN_RS34985, SVEN_RS20505, SVEN_RS34910, SVEN_RS34980, SVEN_RS34975, SVEN_RS34915, SVEN_RS20510, SVEN_RS13135, SVEN_RS03745, SVEN_RS00775, SVEN_RS36550, SVEN_RS03750, SVEN_RS34970, SVEN_RS03815, SVEN_RS12560, SVEN_RS34190, SVEN_RS02455, SVEN_RS25355, SVEN_RS02460, SVEN_RS11145, SVEN_RS03790, SVEN_RS18355, SVEN_RS11085, SVEN_RS11080, SVEN_RS02210, SVEN_RS34965, SVEN_RS11140, SVEN_RS12345, SCO3439, SCO3440, SCO6712, SCO4993, SVEN_RS06685, SVEN_RS12920, SVEN_RS31085, SVEN_RS33450, SVEN_RS16065, SVEN_RS35325, SVEN_RS19725, SVEN_RS33490, SVEN_RS26465, SVEN_RS03340, SVEN_RS12110, SVEN_RS14295, SVEN_RS33025, SVEN_RS29340, SVEN_RS16250, SVEN_RS30500, SVEN_RS26970, SVEN_RS05660, SVEN_RS30895, SVEN_RS03765, SVEN_RS27515, SVEN_RS24550, SVEN_RS23675, SVEN_RS00575, SVEN_RS26365, SVEN_RS34730, SVEN_RS17770, SVEN_RS23645, SVEN_RS05950, SVEN_RS34420, SCO5924, SCO5925, SCO2780, SVEN_RS12340, SVEN_RS12350, SVEN_RS17790, SVEN_RS20570, SVEN_RS30005, SVEN_RS30010, SVEN_RS16490, SVEN_RS26200, SVEN_RS34565, SVEN_RS34570, SVEN_RS23630, SVEN_RS26665, SVEN_RS35425, SVEN_RS25555, SVEN_RS34575, SVEN_RS35430, SVEN_RS26660, SVEN_RS25545, SVEN_RS35150, SVEN_RS26650, SVEN_RS35435, SVEN_RS35330, SVEN_RS25560, SVEN_RS35155, SVEN_RS25565, SVEN_RS34580, SVEN_RS23640, SVEN_RS26655, SVEN_RS23670, SVEN_RS15055, SVEN_RS13415, SVEN_RS19330, SVEN_RS07315, SVEN_RS19335, SVEN_RS19340, SVEN_RS19345, SVEN_RS19350, SCO2428, SCO6815, SCO6816, SVEN_RS02485, SCO0473, SCO0475, SVEN_RS11295, SVEN_RS11300, SVEN_RS09830, SVEN_RS11305

Subsystem: Inorganic Ion Transport and Metabolism